A KEGG organism pathway
Organism: Leclercia sp. Colony189 (Prokaryotes > Bacteria > Enterobacteria > Leclercia)
Genes are placed on KEGG's reference pathway by orthology. The organism may not use every step.

[Reaction sequence 1]
Step 1: Ascorbate => L-Ascorbate 6-phosphate. Protein N(pi)-phospho-L-histidine + Ascorbate <=> Protein histidine + L-Ascorbate 6-phosphate (R07671, EC 2.7.1.194). Catalysed by ascorbate PTS system EIIA or EIIAB component: ulaC (GNG29_02375), cmtB (GNG29_04705); ascorbate PTS system EIIB component: GNG29_00060, ulaB (GNG29_02370), GNG29_04700; ascorbate PTS system EIIC component: GNG29_00065, ulaA (GNG29_02365), GNG29_04695.
Step 2: L-Ascorbate 6-phosphate => 3-Dehydro-L-gulonate 6-phosphate. L-Ascorbate 6-phosphate + H2O <=> 3-Dehydro-L-gulonate 6-phosphate (R07677, EC 3.1.1.-). Catalysed by L-ascorbate 6-phosphate lactonase: ulaG (GNG29_02360).
Step 3: 3-Dehydro-L-gulonate 6-phosphate => L-Xylulose 5-phosphate. 3-Dehydro-L-gulonate 6-phosphate + H+ <=> L-Xylulose 5-phosphate + CO2 (R07125, EC 4.1.1.85). Catalysed by 3-dehydro-L-gulonate-6-phosphate decarboxylase: GNG29_02380.
Step 4: L-Xylulose 5-phosphate => L-Ribulose 5-phosphate. L-Ribulose 5-phosphate <=> L-Xylulose 5-phosphate (R03244, EC 5.1.3.22). Catalysed by L-ribulose-5-phosphate 3-epimerase: GNG29_02385.
Step 5: L-Ribulose 5-phosphate <=> D-Xylulose 5-phosphate (R05850, EC 5.1.3.4). Catalysed by L-ribulose-5-phosphate 4-epimerase: araD (GNG29_03805).

[Reaction sequence 2]
Step 1: UDP-glucose => UDP-glucuronate. UDP-glucose + H2O + 2 NAD+ <=> UDP-glucuronate + 2 NADH + 2 H+ (R00286, EC 1.1.1.22). Catalysed by UDPglucose 6-dehydrogenase: GNG29_03115, GNG29_14835.
Step 2: UDP-glucuronate <=> UDP-D-galacturonate (R01385, EC 5.1.3.6). Catalysed by UDP-glucuronate 4-epimerase: GNG29_14830.

[Further reactions]
  D-Glucuronolactone <=> D-Glucarate. D-Glucuronolactone + NAD+ + 2 H2O <=> D-Glucarate + NADH + H+ (R02957, EC 1.2.1.3). Catalysed by aldehyde dehydrogenase (NAD+): GNG29_02945.
  D-Glucarate <=> 5-Dehydro-4-deoxy-D-glucarate. D-Glucarate <=> 5-Dehydro-4-deoxy-D-glucarate + H2O (R02752, EC 4.2.1.40). Catalysed by glucarate dehydratase: gudD (GNG29_18360).
  2,5-Dioxopentanoate <=> 2-Oxoglutarate. 2,5-Dioxopentanoate + NADP+ + H2O <=> 2-Oxoglutarate + NADPH + H+ (R00264, EC 1.2.1.3). Catalysed by aldehyde dehydrogenase (NAD+): GNG29_02945.
  5-Dehydro-4-deoxy-D-glucarate <=> 2-Hydroxy-3-oxopropanoate + Pyruvate. 5-Dehydro-4-deoxy-D-glucarate <=> Pyruvate + 2-Hydroxy-3-oxopropanoate (R02754, EC 4.1.2.20). Catalysed by 2-dehydro-3-deoxyglucarate aldolase: garL (GNG29_20055).
  2-Hydroxy-3-oxopropanoate + Pyruvate <=> 2-Dehydro-3-deoxy-D-glucarate (R03277, EC 4.1.2.20). Catalysed by 2-dehydro-3-deoxyglucarate aldolase: garL.
  D-Glucarate <=> 2-Dehydro-3-deoxy-D-glucarate. D-Glucarate <=> 2-Dehydro-3-deoxy-D-glucarate + H2O (R08056, EC 4.2.1.40). Catalysed by glucarate dehydratase: gudD.
  L-Galactonate => D-Tagaturonate. L-Galactonate + NAD+ <=> D-Tagaturonate + NADH + H+ (R12146, EC 1.1.1.414). Catalysed by L-galactonate 5-dehydrogenase: GNG29_03285.
  D-Galactarate <=> 5-Dehydro-4-deoxy-D-glucarate. D-Galactarate <=> 5-Dehydro-4-deoxy-D-glucarate + H2O (R05608, EC 4.2.1.42). Catalysed by galactarate dehydratase: garD (GNG29_20065).

Name of this pathway: Ascorbate and aldarate metabolism - Leclercia sp. Colony189
KEGG pathway ler00053
Class: Metabolism > Carbohydrate metabolism

[Modules complete in this genome]
  Ascorbate degradation, ascorbate => D-xylulose-5P (M00550)
  UDP-GlcA/GalA biosynthesis, UDP-Glc => UDP-GlcA => UDP-GalA (M00999)
